Starch and sucrose metabolism in Streptococcus mutans serotype c (strain NN2025)
Subsystem of Path2Models BMID000000141910, a genome-scale metabolic model of Streptococcus mutans serotype c (strain NN2025). It holds 23 reactions and 29 genes.
The model assigns no subsystems; reactions are grouped by the KEGG pathway of their KEGG reaction, so a group may be only a fragment of its pathway. Arrows are two-way because the pipeline did not curate directions.

1. alpha-D-Glucose 6-phosphate ketol-isomerase, EC 5.3.1.9
   beta-D-fructofuranose 6-phosphate(2-) ⇌ alpha-D-glucose 6-phosphate(2-)  (intracellular)
   Genes: SmuNN2025_1644 or MetaCyc_GH9C_1704_MONOMER

2. alpha-D-Glucose 1-phosphate 1,6-phosphomutase, EC 5.4.2.10, 5.4.2.2, 5.4.2.5, 5.4.2.6, 5.4.2.8
   alpha-D-glucose 6-phosphate(2-) ⇌ alpha-D-glucose 1-phosphate(2-)  (intracellular)
   Genes: SmuNN2025_0959 or MetaCyc_GH9C_1016_MONOMER

3. UTP:alpha-D-glucose-1-phosphate uridylyltransferase, EC 2.7.7.9
   H(+) + diphosphate(3-) + UDP-D-glucose(2-) ⇌ H(+) + UTP (3-) + alpha-D-glucose 1-phosphate(2-)  (intracellular)
   Genes: SmuNN2025_1627 or MetaCyc_GH9C_1687_MONOMER

4. ATP:alpha-D-glucose-1-phosphate adenylyltransferase, EC 2.7.7.27
   H(+) + ATP + alpha-D-glucose 1-phosphate(2-) ⇌ diphosphate(3-) + ADP-D-glucose  (intracellular)
   Genes: SmuNN2025_0567 or SmuNN2025_0568 or MetaCyc_GH9C_620_MONOMER

5. ADP-glucose:1,4-alpha-D-glucan 4-alpha-D-glucosyltransferase, EC 2.4.1.21
   linear maltodextrin + ADP ⇌ ADP-D-glucose + linear maltodextrin  (intracellular)
   Genes: SmuNN2025_0569

6. 1,4-alpha-D-Glucan:1,4-alpha-D-glucan 6-alpha-D-(1,4-alpha-D-glucano)-transferase, EC 2.4.1.18
   linear maltodextrin ⇌ starch  (intracellular)
   Genes: SmuNN2025_0566

7. 1,4-alpha-D-Glucan glucanohydrolase, EC 3.2.1.1
   starch ⇌ starch + H2O  (intracellular)
   Genes: SmuNN2025_0522

8. 1,4-alpha-D-Glucan:orthophosphate alpha-D-glucosyltransferase, EC 2.4.1.1
   linear maltodextrin + alpha-D-glucose 1-phosphate(2-) ⇌ starch + phosphate  (intracellular)
   Genes: SmuNN2025_0546 or SmuNN2025_0570

9. 1,4-alpha-D-Glucan:1,4-alpha-D-glucan 4-alpha-D-glycosyltransferase, EC 2.4.1.25
   maltose ⇌ D-glucopyranose + linear maltodextrin  (intracellular)
   Genes: SmuNN2025_0545

10. alpha,alpha-Trehalose-6-phosphate phosphoglucohydrolase, EC 3.2.1.122, 3.2.1.93
   H2O + alpha,alpha-trehalose 6-phosphate(2-) ⇌ D-glucopyranose + beta-D-glucose 6-phosphate(2-)  (intracellular)
   Genes: SmuNN2025_1784

11. Sucrose:2,1-beta-D-fructan 1-beta-D-fructosyltransferase, EC 2.4.1.10
   sucrose + Levan ⇌ D-glucopyranose + Levan  (intracellular)
   Genes: SmuNN2025_1766

12. sucrose:phosphate alpha-D-glucosyltransferase, EC 2.4.1.7
   sucrose + phosphate ⇌ beta-D-fructofuranose + alpha-D-glucose 1-phosphate(2-)  (intracellular)
   Genes: SmuNN2025_1133 or MetaCyc_GH9C_1190_MONOMER

13. ATP:D-fructose 6-phosphotransferase, EC 2.7.1.1, 2.7.1.4
   H(+) + ADP + beta-D-fructofuranose 6-phosphate(2-) ⇌ beta-D-fructofuranose + ATP  (intracellular)
   Genes: SmuNN2025_0297

14. Sucrose 6-phosphate fructohydrolase, EC 3.2.1.26, 3.2.1.-
   H2O + Sucrose 6-phosphate ⇌ beta-D-fructofuranose + alpha-D-glucose 6-phosphate(2-)  (intracellular)
   Genes: SmuNN2025_0295

15. ATP:alpha-D-glucose 6-phosphotransferase, EC 2.7.1.1, 2.7.1.2
   H(+) + alpha-D-glucose 6-phosphate(2-) + ADP ⇌ ATP + alpha-D-glucose  (intracellular)
   Genes: SmuNN2025_1429

16. sucrose alpha-glucohydrolase, EC 3.2.1.20, 3.2.1.21, 3.2.1.22, 3.2.1.26, 3.2.1.48
   sucrose + H2O ⇌ beta-D-fructofuranose + alpha-D-glucose  (intracellular)
   Genes: SmuNN2025_0295

17. maltose glucohydrolase, EC 3.2.1.20
   maltose + H2O ⇌ 2 alpha-D-glucose  (intracellular)
   Genes: SmuNN2025_0545

18. alpha-D-Glucose 6-phosphate phosphohydrolase, EC 3.1.3.9
   H2O + alpha-D-glucose 6-phosphate(2-) ⇌ phosphate + alpha-D-glucose  (intracellular)
   Genes: SmuNN2025_1429

19. Sucrose:1,4-alpha-D-glucan 4-alpha-D-glucosyltransferase, EC 2.4.1.125, 2.4.1.5
   (1,6-alpha-D-glucosyl)n + sucrose ⇌ (1,6-alpha-D-glucosyl)n + beta-D-fructofuranose  (intracellular)
   Genes: SmuNN2025_1017 or SmuNN2025_1018 or SmuNN2025_1113

20. protein-Npi-phospho-L-histidine:sugar phosphotransferase, EC 2.7.1.69
   2 H(+) + Sucrose 6-phosphate + Protein histidine ⇌ sucrose + Protein N(pi)-phospho-L-histidine  (intracellular)
   Genes: SmuNN2025_0296

21. R02780, EC 2.7.1.69
   2 H(+) + alpha,alpha-trehalose 6-phosphate(2-) + Protein histidine ⇌ alpha,alpha-trehalose + Protein N(pi)-phospho-L-histidine  (intracellular)
   Genes: SmuNN2025_1785 or SmuNN2025_1792

22. Protein-N(pai)-phosphohistidine:sugar N(pai)-phosphotransferase, EC 2.7.1.69
   2 H(+) + maltose 6'-phosphate(2-) + Protein histidine ⇌ maltose + Protein N(pi)-phospho-L-histidine  (intracellular)
   Genes: SmuNN2025_1792

23. sucrose-6F-phosphate phosphohydrolase, EC 3.1.3.24
   sucrose + phosphate ⇌ sucrose 6(F)-phosphate(2-) + H2O  (intracellular)
   Genes: MetaCyc_GH9C_323_MONOMER